AGORA 1.03 Clostridium symbiosum WAL-14673: Nucleotide salvage pathway
Organism: Clostridium symbiosum WAL-14673
4 reactions and 4 genes.

- Adenine + 5-Phospho-alpha-D-ribose 1-diphosphate -> AMP + Diphosphate in the cytosol. Adenine Phosphoribosyltransferase (EC 2.4.2.7, 2.4.2.8), encoded by 742741.3.peg.2547 or 742741.3.peg.3122.
- Guanine + 5-Phospho-alpha-D-ribose 1-diphosphate -> GMP + Diphosphate in the cytosol. Guanine Phosphoribosyltransferase (EC 2.4.2.22, 2.4.2.7, 2.4.2.8), encoded by 742741.3.peg.3653.
- Hypoxanthine + 5-Phospho-alpha-D-ribose 1-diphosphate -> IMP + Diphosphate in the cytosol. Hypoxanthine Phosphoribosyltransferase (Hypoxanthine) (EC 2.4.2.8), encoded by 742741.3.peg.3653.
- 5-Phospho-alpha-D-ribose 1-diphosphate + uracil -> Diphosphate + UMP in the cytosol. uracil phosphoribosyltransferase (EC 2.4.2.9), encoded by 742741.3.peg.4235.

Genes: 742741.3.peg.2547, 742741.3.peg.3122, 742741.3.peg.3653, 742741.3.peg.4235